Metabolic pathways - Arcobacter iocasae (part 4 of 4)
KEGG pathway aie01100
Organism: Arcobacter iocasae (Prokaryotes > Bacteria > Campylobacterota > Arcobacter)
The steps and any description are KEGG's general ones. This genome's genes are matched to them by orthology.
Only part of this genome's gene assignments is listed here.

Further reactions
- Thiosulfate <=> Sulfate. Thiosulfate + 5 H2O + 8 Ferricytochrome c <=> 2 Sulfate + 8 Ferrocytochrome c + 10 H+ (R10151). Catalysed by L-cysteine S-thiosulfotransferase: soxA (LXN10_15340); L-cysteine S-thiosulfotransferase: soxX (LXN10_15355); sulfane dehydrogenase subunit SoxC: soxC (LXN10_15365); sulfur-oxidizing protein SoxZ: soxZ (LXN10_15345).
- 2-Oxoadipate <=> Glutaryl-CoA. 2-Oxoadipate + CoA + NAD+ <=> Glutaryl-CoA + CO2 + NADH + H+ (R01933, EC 1.2.1.-). Catalysed by dihydrolipoyl dehydrogenase: lpdA.
- Malonyl-[acyl-carrier protein] + Hexadecanoyl-[acp] <=> 3-Oxostearoyl-[acp]. Hexadecanoyl-[acp] + Malonyl-[acyl-carrier protein] <=> 3-Oxostearoyl-[acp] + Acyl-carrier protein + CO2 (R07762, EC 2.3.1.179). Catalysed by 3-oxoacyl-[acyl-carrier-protein] synthase II: LXN10_09040.
- 3-Oxostearoyl-[acp] <=> (3R)-3-Hydroxyoctadecanoyl-[acyl-carrier protein]. 3-Oxostearoyl-[acp] + NADPH + H+ <=> (3R)-3-Hydroxyoctadecanoyl-[acyl-carrier protein] + NADP+ (R07763, EC 1.1.1.100). Catalysed by 3-oxoacyl-[acyl-carrier protein] reductase: LXN10_05465.
- (3R)-3-Hydroxyoctadecanoyl-[acyl-carrier protein] <=> (2E)-Octadecenoyl-[acp]. (3R)-3-Hydroxyoctadecanoyl-[acyl-carrier protein] <=> (2E)-Octadecenoyl-[acp] + H2O (R07764, EC 2.3.1.-, 4.2.1.-). Catalysed by 3-hydroxyacyl-[acyl-carrier-protein] dehydratase: fabZ.
- (2E)-Octadecenoyl-[acp] <=> Octadecanoyl-[acyl-carrier protein]. (2E)-Octadecenoyl-[acp] + NADH + H+ <=> Octadecanoyl-[acyl-carrier protein] + NAD+ (R07765, EC 1.3.1.9). Catalysed by enoyl-[acyl-carrier protein] reductase I: fabI.
- CoA <=> Acyl-carrier protein. CoA + Apo-[acyl-carrier protein] <=> Adenosine 3',5'-bisphosphate + Acyl-carrier protein (R01625, EC 2.7.8.7). Catalysed by holo-[acyl-carrier protein] synthase: acpS (LXN10_05135).
- 3-Oxopropanoate <=> beta-Alanine. beta-Alanine + 2-Oxoglutarate <=> 3-Oxopropanoate + L-Glutamate (R00908, EC 2.6.1.19). Catalysed by 4-aminobutyrate aminotransferase / (S)-3-amino-2-methylpropionate transaminase / 5-aminovalerate transaminase: gabT.
- Propanoyl-CoA <=> Propanoyl phosphate. Propanoyl-CoA + Orthophosphate <=> Propanoyl phosphate + CoA (R00921, EC 2.3.1.8). Catalysed by phosphate acetyltransferase: pta.
- Fumarate <=> L-Aspartate. L-Aspartate <=> Fumarate + Ammonia (R00490, EC 4.3.1.1). Catalysed by aspartate ammonia-lyase: aspA (LXN10_08775), aspA (LXN10_12350).
- L-Glutamate <=> L-Glutamine. L-Glutamine + H2O <=> L-Glutamate + Ammonia (R00256, EC 3.5.1.2, 6.3.5.5). Catalysed by carbamoyl-phosphate synthase large subunit: carB; carbamoyl-phosphate synthase small subunit: carA; phosphoribosylformylglycinamidine synthase subunit PurQ / glutaminase: purQ.
- L-Glutamate <=> D-Glutamate (R00260, EC 5.1.1.3). Catalysed by glutamate racemase: murI (LXN10_04590).
- 2-Oxoglutarate <=> L-Glutamate. 2 L-Glutamate + NADP+ <=> L-Glutamine + 2-Oxoglutarate + NADPH + H+ (R00114, EC 1.4.1.13). Catalysed by glutamate synthase (NADPH) large chain: gltB.
- 2-Oxoglutarate <=> L-Glutamate. L-Glutamate + NAD+ + H2O <=> 2-Oxoglutarate + Ammonia + NADH + H+ (R00243, EC 1.4.1.2). Catalysed by glutamate dehydrogenase: LXN10_12530.
- Glycolaldehyde <=> Glycolate. Glycolaldehyde + NAD+ + H2O <=> Glycolate + NADH + H+ (R01333, EC 1.2.1.21). Catalysed by lactaldehyde dehydrogenase / glycolaldehyde dehydrogenase: aldA (LXN10_06745), aldA (LXN10_12300).
- Glycine <=> L-Threonine. L-Threonine <=> Glycine + Acetaldehyde (R00751, EC 4.1.2.48). Catalysed by threonine aldolase: ltaE (LXN10_00145).
- Methylphosphonate <=> alpha-D-Ribose 1-methylphosphonate 5-triphosphate. ATP + Methylphosphonate <=> alpha-D-Ribose 1-methylphosphonate 5-triphosphate + Adenine (R10185, EC 2.7.8.37). Catalysed by alpha-D-ribose 1-methylphosphonate 5-triphosphate synthase subunit PhnL: phnL (LXN10_08315); alpha-D-ribose 1-methylphosphonate 5-triphosphate synthase subunit PhnG: phnG (LXN10_08340).
- D-Ribose 1,5-bisphosphate <=> 5-Phospho-alpha-D-ribose 1-diphosphate. D-Ribose 1,5-bisphosphate + ATP <=> 5-Phospho-alpha-D-ribose 1-diphosphate + ADP (R06836, EC 2.7.4.23). Catalysed by ribose 1,5-bisphosphokinase: LXN10_08300.
- Methylglyoxal <=> Pyruvate. Methylglyoxal + NAD+ + H2O <=> Pyruvate + NADH + H+ (R00203, EC 1.2.1.22). Catalysed by lactaldehyde dehydrogenase / glycolaldehyde dehydrogenase: aldA.
- Pyruvate <=> Acetyl-CoA. Pyruvate + CoA + NAD+ <=> Acetyl-CoA + CO2 + NADH + H+ (R00209, EC 1.2.1.104). Catalysed by pyruvate dehydrogenase E1 component: aceE (LXN10_03640); dihydrolipoyl dehydrogenase: lpdA; pyruvate dehydrogenase E2 component (dihydrolipoyllysine-residue acetyltransferase): aceF (LXN10_03645).
- Pyruvate <=> Acetate. Pyruvate + Ubiquinone + H2O <=> Acetate + Ubiquinol + CO2 (R03145, EC 1.2.5.1). Catalysed by pyruvate dehydrogenase (quinone): poxB (LXN10_02680).
- Phosphoenolpyruvate <=> Pyruvate. Nucleoside triphosphate + Pyruvate <=> NDP + Phosphoenolpyruvate (R02320, EC 2.7.1.40). Catalysed by pyruvate kinase: pyk.
- Oxaloacetate <=> L-Aspartate. L-Aspartate + H2O + Oxygen <=> Oxaloacetate + Ammonia + Hydrogen peroxide (R00357, EC 1.4.3.16). Catalysed by L-aspartate oxidase: nadB.
- 2-Oxoglutarate <=> Succinyl-CoA. 2-Oxoglutarate + CoA + NAD+ <=> Succinyl-CoA + CO2 + NADH + H+ (R08549, EC 1.2.1.105). Catalysed by dihydrolipoyl dehydrogenase: lpdA.
- D-Glutamate <=> D-Glutamine. D-Glutamine + H2O <=> D-Glutamate + Ammonia (R01579, EC 3.5.1.2). Catalysed by phosphoribosylformylglycinamidine synthase subunit PurQ / glutaminase: purQ.
- (S)-3-Hydroxyisobutyrate <=> (S)-Methylmalonate semialdehyde. (S)-3-Hydroxyisobutyrate + NAD+ <=> (S)-Methylmalonate semialdehyde + NADH + H+ (R05066, EC 1.1.1.31). Catalysed by 3-hydroxyisobutyrate dehydrogenase: mmsB (LXN10_04240).
- (S)-Methylmalonate semialdehyde <=> Propanoyl-CoA. (S)-Methylmalonate semialdehyde + CoA + NAD+ <=> Propanoyl-CoA + CO2 + NADH + H+ (R00935, EC 1.2.1.27). Catalysed by malonate-semialdehyde dehydrogenase (acetylating) / methylmalonate-semialdehyde dehydrogenase: LXN10_04260.
- (S)-Methylmalonate semialdehyde <=> L-3-Aminoisobutanoate. L-3-Aminoisobutanoate + 2-Oxoglutarate <=> (S)-Methylmalonate semialdehyde + L-Glutamate (R04188, EC 2.6.1.22). Catalysed by 4-aminobutyrate aminotransferase / (S)-3-amino-2-methylpropionate transaminase / 5-aminovalerate transaminase: gabT.
- Itaconate <=> Itaconyl-CoA. ATP + Itaconate + CoA <=> ADP + Orthophosphate + Itaconyl-CoA (R02404, EC 6.2.1.5). Catalysed by succinyl-CoA synthetase alpha subunit: sucD; succinyl-CoA synthetase beta subunit: sucC.
- D-Ribulose 5-phosphate <=> D-Ribitol 5-phosphate. D-Ribitol 5-phosphate + NADP+ <=> D-Ribulose 5-phosphate + NADPH + H+ (R01525, EC 1.1.1.405). Catalysed by ribitol-5-phosphate 2-dehydrogenase (NADP+) / D-ribitol-5-phosphate cytidylyltransferase: ispD.
- GDP <=> GTP. GTP + Pyruvate <=> GDP + Phosphoenolpyruvate (R00430, EC 2.7.1.40). Catalysed by pyruvate kinase: pyk.
- Xanthosine 5'-phosphate <=> Xanthosine. Xanthosine 5'-phosphate + H2O <=> Xanthosine + Orthophosphate (R02719, EC 3.1.3.5). Catalysed by 5'/3'-nucleotidase: surE.
- dGTP <=> dGMP. dGTP + H2O <=> dGMP + Diphosphate (R01855, EC 3.6.1.-). Catalysed by XTP/dITP diphosphohydrolase: rdgB (LXN10_10685).
- dGTP <=> Deoxyguanosine. dGTP + H2O <=> Deoxyguanosine + Triphosphate (R01856, EC 3.1.5.1). Catalysed by dGTPase: LXN10_11860.
- Deoxyguanosine <=> dGMP. dGMP + H2O <=> Deoxyguanosine + Orthophosphate (R01968, EC 3.1.3.5). Catalysed by 5'/3'-nucleotidase: surE.
- Tetrahydrofolate <=> 10-Formyltetrahydrofolate. 10-Formyltetrahydrofolate + H2O <=> Formate + Tetrahydrofolate (R00944, EC 3.5.1.10). Catalysed by formyltetrahydrofolate deformylase: purU (LXN10_15625).
- Tetrahydrofolate <=> 10-Formyltetrahydrofolate. L-Methionyl-tRNA + 10-Formyltetrahydrofolate <=> Tetrahydrofolate + N-Formylmethionyl-tRNA (R03940, EC 2.1.2.9). Catalysed by methionyl-tRNA formyltransferase: fmt (LXN10_02490).
- Tetrahydrofolate <=> 5,10-Methenyltetrahydrofolate. 5'-Phosphoribosylglycinamide + 5,10-Methenyltetrahydrofolate + H2O <=> 5'-Phosphoribosyl-N-formylglycinamide + Tetrahydrofolate (R04326, EC 2.1.2.2). Catalysed by phosphoribosylglycinamide formyltransferase 1: purN.
- dATP <=> dADP. dATP + Pyruvate <=> dADP + Phosphoenolpyruvate (R01138, EC 2.7.1.40). Catalysed by pyruvate kinase: pyk.
- dAMP <=> Deoxyadenosine. dAMP + H2O <=> Deoxyadenosine + Orthophosphate (R02088, EC 3.1.3.5). Catalysed by 5'/3'-nucleotidase: surE.
- Dimethylallyl diphosphate <=> tRNA containing 6-isopentenyladenosine. Dimethylallyl diphosphate + tRNA adenine <=> Diphosphate + tRNA containing 6-isopentenyladenosine (R01122, EC 2.5.1.75). Catalysed by tRNA dimethylallyltransferase: miaA (LXN10_07510).
- D-Fructose 1-phosphate <=> Glycerone phosphate. D-Fructose 1-phosphate <=> Glycerone phosphate + D-Glyceraldehyde (R02568, EC 4.1.2.13). Catalysed by fructose-bisphosphate aldolase, class II: fbaA.
- CTP <=> CMP. CTP + H2O <=> CMP + Diphosphate (R00515, EC 3.6.1.-). Catalysed by nucleoside triphosphate pyrophosphatase: maf (LXN10_08690).
- CMP <=> Cytidine. CMP + H2O <=> Cytidine + Orthophosphate (R00511, EC 3.1.3.5). Catalysed by 5'/3'-nucleotidase: surE.
- Uracil <=> Cytosine. Cytosine + H2O <=> Uracil + Ammonia (R00974, EC 3.5.4.1). Catalysed by cytosine/creatinine deaminase: LXN10_01220.
- dUDP <=> dUMP. ATP + dUMP <=> ADP + dUDP (R02098, EC 2.7.4.9). Catalysed by dTMP kinase: tmk.
- dUMP <=> dCMP. dCMP + H2O <=> dUMP + Ammonia (R01663, EC 3.5.4.12). Catalysed by dCMP deaminase: LXN10_07285.
- Uroporphyrinogen I <=> Coproporphyrinogen I. Uroporphyrinogen I <=> Coproporphyrinogen I + 4 CO2 (R04972, EC 4.1.1.37). Catalysed by uroporphyrinogen decarboxylase: hemE.
- alpha-D-Ribose 1-phosphate <=> D-Ribose 5-phosphate (R01057, EC 5.4.2.2). Catalysed by phosphoglucomutase: pgm.
- UMP <=> UTP. UTP + H2O <=> UMP + Diphosphate (R00662, EC 3.6.1.-). Catalysed by nucleoside triphosphate pyrophosphatase: maf.
- UMP <=> Uridine. UMP + H2O <=> Uridine + Orthophosphate (R00963, EC 3.1.3.5). Catalysed by 5'/3'-nucleotidase: surE.
- UMP <=> Uracil. UMP + Diphosphate <=> Uracil + 5-Phospho-alpha-D-ribose 1-diphosphate (R00966, EC 2.4.2.9). Catalysed by uracil phosphoribosyltransferase: upp (LXN10_02075).
- 2-Polyprenyl-6-methoxy-1,4-benzoquinone <=> 2-Polyprenyl-3-methyl-6-methoxy-1,4-benzoquinone. 2-Polyprenyl-6-methoxy-1,4-benzoquinone + S-Adenosyl-L-methionine <=> 2-Polyprenyl-3-methyl-6-methoxy-1,4-benzoquinone + S-Adenosyl-L-homocysteine (R08774). Catalysed by demethylmenaquinone methyltransferase / 2-methoxy-6-polyprenyl-1,4-benzoquinol methylase: ubiE.
- Links Ubiquinol and Ubiquinone. 2 Ubiquinol + Oxygen + 4 H+ <=> 2 Ubiquinone + 2 H2O + 4 H+ (R11325, EC 7.1.1.7). Catalysed by cytochrome bd ubiquinol oxidase subunit II: cydB (LXN10_09825).
- L-Homocysteine <=> L-Methionine. S-Methyl-L-methionine + L-Homocysteine <=> 2 L-Methionine (R11063, EC 2.1.1.10). Catalysed by homocysteine S-methyltransferase: mmuM (LXN10_13575).
- UDP-N-acetylmuramoyl-L-alanyl-D-glutamyl-6-carboxy-L-lysyl-D-alanyl-D-alanine <=> Undecaprenyl-diphospho-N-acetylmuramoyl-L-alanyl-D-glutamyl-meso-2,6-diaminopimeloyl-D-alanyl-D-alanine. UDP-N-acetylmuramoyl-L-alanyl-D-glutamyl-6-carboxy-L-lysyl-D-alanyl-D-alanine + di-trans,poly-cis-Undecaprenyl phosphate <=> UMP + Undecaprenyl-diphospho-N-acetylmuramoyl-L-alanyl-D-glutamyl-meso-2,6-diaminopimeloyl-D-alanyl-D-alanine (R05630, EC 2.7.8.13). Catalysed by phospho-N-acetylmuramoyl-pentapeptide-transferase: mraY (LXN10_03790).
- O-Succinyl-L-homoserine <=> 2-Oxobutanoate. O-Succinyl-L-homoserine + H2O <=> 2-Oxobutanoate + Succinate + Ammonia (R00999, EC 2.5.1.48). Catalysed by cystathionine gamma-synthase: LXN10_07865.
- O-Succinyl-L-homoserine <=> L-Homocysteine. O-Succinyl-L-homoserine + Hydrogen sulfide <=> L-Homocysteine + Succinate (R01288, EC 2.5.1.48). Catalysed by cystathionine gamma-synthase: LXN10_07865.
- Nicotinate D-ribonucleotide <=> Nicotinate D-ribonucleoside. Nicotinate D-ribonucleotide + H2O <=> Nicotinate D-ribonucleoside + Orthophosphate (R03346, EC 3.1.3.5). Catalysed by 5'/3'-nucleotidase: surE.
- dGDP <=> dGTP. dGTP + Pyruvate <=> dGDP + Phosphoenolpyruvate (R01858, EC 2.7.1.40). Catalysed by pyruvate kinase: pyk.
- dGDP <=> dGMP. ATP + dGMP <=> ADP + dGDP (R02090, EC 2.7.4.8). Catalysed by guanylate kinase: gmk.
- L-Alanine <=> Pyruvate. L-Alanine + NAD+ + H2O <=> Pyruvate + Ammonia + NADH + H+ (R00396, EC 1.4.1.1). Catalysed by alanine dehydrogenase: ald (LXN10_09390).
- Formate <=> CO2. Formate + NAD+ <=> H+ + CO2 + NADH (R00519, EC 1.17.1.9). Catalysed by formate dehydrogenase iron-sulfur subunit: fdh3B (LXN10_11350), fdh3B (LXN10_11380), fdh3B (LXN10_11410).
- Indole <=> L-Tryptophan. L-Serine + Indole <=> L-Tryptophan + H2O (R00674, EC 4.2.1.20). Catalysed by tryptophan synthase alpha chain: trpA.
- Pyridoxal phosphate <=> Pyridoxamine phosphate. Pyridoxamine phosphate + H2O + Oxygen <=> Pyridoxal phosphate + Ammonia + Hydrogen peroxide (R00277, EC 1.4.3.5). Catalysed by pyridoxamine 5'-phosphate oxidase: pdxH.
- O-Phospho-L-serine <=> L-Cysteine. O-Phospho-L-serine + Hydrogen sulfide <=> L-Cysteine + Orthophosphate (R07274, EC 2.5.1.47). Catalysed by cysteine synthase: cysK.
- dTTP <=> dTMP. dTTP + H2O <=> dTMP + Diphosphate (R11323, EC 3.6.1.-). Catalysed by nucleoside triphosphate pyrophosphatase: maf.
- Thymidine <=> dTMP. dTMP + H2O <=> Thymidine + Orthophosphate (R01569, EC 3.1.3.5). Catalysed by 5'/3'-nucleotidase: surE.
- 7,8-Diaminononanoate <=> 8-Amino-7-(carboxyamino)nonanoate. 7,8-Diaminononanoate + CO2 <=> 8-Amino-7-(carboxyamino)nonanoate (R12933, EC 6.3.3.3). Catalysed by dethiobiotin synthetase: bioD.
- (S)-Ureidoglycolate <=> Urea. (S)-Ureidoglycolate <=> Glyoxylate + Urea (R00776, EC 4.3.2.3). Catalysed by ureidoglycolate lyase: LXN10_11745.
- Urea-1-carboxylate <=> CO2. Urea-1-carboxylate + H2O <=> 2 CO2 + 2 Ammonia (R00005, EC 3.5.1.54). Catalysed by allophanate hydrolase: atzF (LXN10_04445).
- Urea <=> HCO3-. Urea + 2 H2O <=> HCO3- + 2 Ammonia (R13420, EC 3.5.1.5). Catalysed by urease subunit alpha: ureC (LXN10_11755); urease subunit gamma/beta: LXN10_11750.
- Reduced FMN <=> Dimethylbenzimidazole. Reduced FMN + Oxygen <=> Dimethylbenzimidazole + D-Erythrose 4-phosphate + H2O (R09083, EC 1.13.11.79). Catalysed by 5,6-dimethylbenzimidazole synthase: bluB (LXN10_15515).
- N1-[(S)-3-amino-3-carboxypropyl]agmatine <=> N1-(3-Aminopropyl)agmatine. N1-[(S)-3-amino-3-carboxypropyl]agmatine <=> N1-(3-Aminopropyl)agmatine + CO2 (R13284, EC 4.1.1.127). Catalysed by carboxyaminopropylagmatine decarboxylase: nspC (LXN10_02850).
- Creatinine <=> N-Methylhydantoin. Creatinine + H2O <=> N-Methylhydantoin + Ammonia (R02922, EC 3.5.4.21). Catalysed by cytosine/creatinine deaminase: LXN10_01220.
- 3'-Phosphoadenylyl sulfate <=> Adenylyl sulfate. 3'-Phosphoadenylyl sulfate + H2O <=> Adenylyl sulfate + Orthophosphate (R00508, EC 3.1.3.7). Catalysed by 3'(2'), 5'-bisphosphate nucleotidase: cysQ (LXN10_11230); bifunctional oligoribonuclease and PAP phosphatase NrnA: LXN10_08940.
- sn-Glycerol 3-phosphate <=> Glycerol. ATP + Glycerol <=> ADP + sn-Glycerol 3-phosphate (R00847, EC 2.7.1.30). Catalysed by glycerol kinase: glpK (LXN10_10980).
- sn-Glycerol 3-phosphate <=> 1-Acyl-sn-glycerol 3-phosphate. Acyl phosphate + sn-Glycerol 3-phosphate <=> 1-Acyl-sn-glycerol 3-phosphate + Orthophosphate (R12241, EC 2.3.1.275). Catalysed by acyl phosphate:glycerol-3-phosphate acyltransferase: plsY (LXN10_08925).
- UDP-N-acetyl-D-galactosaminuronic acid <=> UDP-2-acetamido-2-deoxy-alpha-D-galacturonamide. UDP-N-acetyl-D-galactosaminuronic acid + ATP + L-Glutamine + H2O <=> UDP-2-acetamido-2-deoxy-alpha-D-galacturonamide + AMP + L-Glutamate + Diphosphate (R12590, EC 6.3.5.-). Catalysed by glutamine-dependent amidotransferase: asnB (LXN10_03395).
- Ethanolamine <=> Acetaldehyde. Ethanolamine <=> Acetaldehyde + Ammonia (R00749, EC 4.3.1.7). Catalysed by ethanolamine ammonia-lyase small subunit: eutC (LXN10_10050).
- CDP-diacylglycerol <=> Phosphatidylglycerophosphate. CDP-diacylglycerol + sn-Glycerol 3-phosphate <=> CMP + Phosphatidylglycerophosphate (R01801, EC 2.7.8.5). Catalysed by CDP-diacylglycerol---glycerol-3-phosphate 3-phosphatidyltransferase: pgsA (LXN10_01330).
- Phosphatidylglycerophosphate <=> Phosphatidylglycerol. Phosphatidylglycerophosphate + H2O <=> Phosphatidylglycerol + Orthophosphate (R02029, EC 3.1.3.27). Catalysed by phosphatidylglycerophosphatase A: LXN10_07825.
- D-Glucose 6-phosphate <=> D-Fructose 6-phosphate (R00771, EC 5.3.1.9). Catalysed by glucose-6-phosphate isomerase: LXN10_08390.
- 4-Hydroxy-2-oxoglutarate <=> Glyoxylate. 4-Hydroxy-2-oxoglutarate <=> Pyruvate + Glyoxylate (R00470, EC 4.1.3.42). Catalysed by 2-dehydro-3-deoxyphosphogluconate aldolase / (4S)-4-hydroxy-2-oxoglutarate aldolase: eda.
- L-Asparagine <=> L-Aspartate. ATP + L-Aspartate + L-Glutamine + H2O <=> AMP + Diphosphate + L-Asparagine + L-Glutamate (R00578, EC 6.3.5.4). Catalysed by asparagine synthase (glutamine-hydrolysing): asnB (LXN10_03380), asnB (LXN10_07320).
- ITP <=> IMP. ITP + H2O <=> IMP + Diphosphate (R00720, EC 3.6.1.66). Catalysed by XTP/dITP diphosphohydrolase: rdgB.
- ITP <=> IDP. ATP + IDP <=> ADP + ITP (R00722, EC 2.7.4.6). Catalysed by nucleoside-diphosphate kinase: ndk.
- Acyl-[acyl-carrier protein] <=> trans-2,3-Dehydroacyl-[acyl-carrier protein]. Acyl-[acyl-carrier protein] + NADP+ <=> trans-2,3-Dehydroacyl-[acyl-carrier protein] + NADPH + H+ (R01404, EC 1.3.1.10). Catalysed by enoyl-[acyl-carrier protein] reductase I: fabI.
- 5-Methylcytosine <=> Thymine. 5-Methylcytosine + H2O <=> Thymine + Ammonia (R01411, EC 3.5.4.1). Catalysed by cytosine/creatinine deaminase: LXN10_01220.
- Deoxycytidine <=> dCMP. dCMP + H2O <=> Deoxycytidine + Orthophosphate (R01664, EC 3.1.3.5). Catalysed by 5'/3'-nucleotidase: surE.
- Pyridoxal <=> Pyridoxamine. Pyridoxamine + H2O + Oxygen <=> Pyridoxal + Ammonia + Hydrogen peroxide (R01710, EC 1.4.3.5). Catalysed by pyridoxamine 5'-phosphate oxidase: pdxH.
- Pyridoxal <=> Pyridoxine. Pyridoxine + Oxygen <=> Pyridoxal + Hydrogen peroxide (R01711, EC 1.4.3.5). Catalysed by pyridoxamine 5'-phosphate oxidase: pdxH.
- (R)-S-Lactoylglutathione <=> (R)-Lactate. (R)-S-Lactoylglutathione + H2O <=> Glutathione + (R)-Lactate (R01736, EC 3.1.2.6). Catalysed by hydroxyacylglutathione hydrolase: LXN10_14620.
- O-Acetyl-L-homoserine <=> L-Homoserine. Acetyl-CoA + L-Homoserine <=> CoA + O-Acetyl-L-homoserine (R01776, EC 2.3.1.31). Catalysed by homoserine O-succinyltransferase/O-acetyltransferase: metA.
- O-Acetyl-L-homoserine <=> L-Homocysteine. O-Acetyl-L-homoserine + Thiosulfate + Thioredoxin + H+ <=> L-Homocysteine + Sulfite + Thioredoxin disulfide + Acetate (R02026). Catalysed by cystathionine gamma-synthase: LXN10_07865.
- (S)-Lactaldehyde <=> (S)-Lactate. (S)-Lactaldehyde + NAD+ + H2O <=> (S)-Lactate + NADH + H+ (R01446, EC 1.2.1.22). Catalysed by lactaldehyde dehydrogenase / glycolaldehyde dehydrogenase: aldA.
- Nicotinamide-beta-riboside <=> Nicotinamide D-ribonucleotide. Nicotinamide D-ribonucleotide + H2O <=> Nicotinamide-beta-riboside + Orthophosphate (R02323, EC 3.1.3.5). Catalysed by 5'/3'-nucleotidase: surE.
- Nicotinamide D-ribonucleotide <=> NAD+. ATP + Nicotinamide D-ribonucleotide <=> Diphosphate + NAD+ (R00137, EC 2.7.7.18). Catalysed by nicotinate-nucleotide adenylyltransferase: nadD.
- L-Rhamnonate <=> 2-Dehydro-3-deoxy-L-rhamnonate. L-Rhamnonate <=> 2-Dehydro-3-deoxy-L-rhamnonate + H2O (R03774, EC 4.2.1.90). Catalysed by L-rhamnonate dehydratase: rhmD (LXN10_06750).
- Deoxyuridine <=> dUMP. dUMP + H2O <=> Deoxyuridine + Orthophosphate (R02102, EC 3.1.3.5). Catalysed by 5'/3'-nucleotidase: surE.
- beta-D-Fructose 6-phosphate <=> alpha-D-Glucose 6-phosphate. alpha-D-Glucose 6-phosphate <=> beta-D-Fructose 6-phosphate (R02740, EC 5.3.1.9). Catalysed by glucose-6-phosphate isomerase: LXN10_08390.
- 3-Oxoacyl-[acyl-carrier protein] <=> (3R)-3-Hydroxyacyl-[acyl-carrier protein]. (3R)-3-Hydroxyacyl-[acyl-carrier protein] + NADP+ <=> 3-Oxoacyl-[acyl-carrier protein] + NADPH + H+ (R02767, EC 1.1.1.100). Catalysed by 3-oxoacyl-[acyl-carrier protein] reductase: LXN10_05465.
- (3R)-3-Hydroxyacyl-[acyl-carrier protein] <=> trans-2,3-Dehydroacyl-[acyl-carrier protein]. (3R)-3-Hydroxyacyl-[acyl-carrier protein] <=> trans-2,3-Dehydroacyl-[acyl-carrier protein] + H2O (R10208, EC 4.2.1.59). Catalysed by 3-hydroxyacyl-[acyl-carrier-protein] dehydratase: fabZ.
- UDP-N-acetylmuramoyl-L-alanine <=> UDP-N-acetylmuramoyl-L-alanyl-D-glutamate. ATP + UDP-N-acetylmuramoyl-L-alanine + D-Glutamate <=> ADP + Orthophosphate + UDP-N-acetylmuramoyl-L-alanyl-D-glutamate (R02783, EC 6.3.2.9). Catalysed by UDP-N-acetylmuramoylalanine--D-glutamate ligase: murD (LXN10_03785).
- UDPMurNAc(oyl-L-Ala-D-gamma-Glu-L-Lys-D-Ala-D-Ala) <=> MurAc(oyl-L-Ala-D-gamma-Glu-L-Lys-D-Ala-D-Ala)-diphospho-undecaprenol. UDPMurNAc(oyl-L-Ala-D-gamma-Glu-L-Lys-D-Ala-D-Ala) + di-trans,poly-cis-Undecaprenyl phosphate <=> UMP + MurAc(oyl-L-Ala-D-gamma-Glu-L-Lys-D-Ala-D-Ala)-diphospho-undecaprenol (R05629, EC 2.7.8.13). Catalysed by phospho-N-acetylmuramoyl-pentapeptide-transferase: mraY.
- XTP <=> Xanthosine 5'-phosphate. XTP + H2O <=> Xanthosine 5'-phosphate + Diphosphate (R02720, EC 3.6.1.66). Catalysed by XTP/dITP diphosphohydrolase: rdgB.
- UDP-N-acetylmuramoyl-L-alanine <=> UDP-N-acetylmuramate. ATP + UDP-N-acetylmuramate + L-Alanine <=> ADP + Orthophosphate + UDP-N-acetylmuramoyl-L-alanine (R03193, EC 6.3.2.8). Catalysed by UDP-N-acetylmuramate--alanine ligase: murC (LXN10_05055).
- O-Acetyl-L-homoserine <=> L-Cystathionine. O-Acetyl-L-homoserine + L-Cysteine <=> L-Cystathionine + Acetate (R03217, EC 2.5.1.48). Catalysed by cystathionine gamma-synthase: LXN10_07865.
- 3'-AMP <=> Adenosine. 3'-AMP + H2O <=> Adenosine + Orthophosphate (R01562, EC 3.1.3.6). Catalysed by 5'/3'-nucleotidase: surE.
- 3'-UMP <=> Uridine. 3'-UMP + H2O <=> Uridine + Orthophosphate (R01877, EC 3.1.3.6). Catalysed by 5'/3'-nucleotidase: surE.
- Cyanate <=> Carbamate. Cyanate + H+ + HCO3- <=> CO2 + Carbamate (R03546, EC 4.2.1.104). Catalysed by cyanate lyase: cynS (LXN10_13770).
- Carbamate <=> Carbamoyl phosphate. ATP + Carbamate <=> ADP + Carbamoyl phosphate (R01395, EC 6.3.5.5). Catalysed by carbamoyl-phosphate synthase large subunit: carB; carbamoyl-phosphate synthase small subunit: carA.
- D-Allose 6-phosphate <=> D-Allulose 6-phosphate (R09030, EC 5.3.1.6). Catalysed by ribose 5-phosphate isomerase B: rpiB.
- Hydrogen selenide <=> Selenophosphoric acid. ATP + Hydrogen selenide + H2O <=> AMP + Selenophosphoric acid + Orthophosphate (R03595, EC 2.7.9.3). Catalysed by selenide, water dikinase: selD (LXN10_11485).
- Selenophosphoric acid <=> L-Selenocysteinyl-tRNA(Sec). L-Seryl-tRNA(Sec) + Selenophosphoric acid <=> L-Selenocysteinyl-tRNA(Sec) + Orthophosphate (R08219, EC 2.9.1.1). Catalysed by L-seryl-tRNA(Ser) seleniumtransferase: selA (LXN10_11490).
- Glutaminyl-tRNA <=> L-Glutamyl-tRNA(Gln). Glutaminyl-tRNA + L-Glutamate + Orthophosphate + ADP <=> L-Glutamyl-tRNA(Gln) + L-Glutamine + ATP + H2O (R03905, EC 6.3.5.7). Catalysed by aspartyl-tRNA(Asn)/glutamyl-tRNA(Gln) amidotransferase subunit A: gatA (LXN10_13385); aspartyl-tRNA(Asn)/glutamyl-tRNA(Gln) amidotransferase subunit B: gatB (LXN10_07225); aspartyl-tRNA(Asn)/glutamyl-tRNA(Gln) amidotransferase subunit C: gatC (LXN10_05080).
- 3'-CMP <=> Cytidine. 3'-CMP + H2O <=> Cytidine + Orthophosphate (R02370, EC 3.1.3.6). Catalysed by 5'/3'-nucleotidase: surE.
- L-Selenocysteine <=> L-Selenocystathionine. O-Phosphorylhomoserine + L-Selenocysteine <=> L-Selenocystathionine + Orthophosphate (R04944, EC 2.5.1.48). Catalysed by cystathionine gamma-synthase: LXN10_07865.
- Selenohomocysteine <=> L-Selenomethionine. Selenohomocysteine + 5-Methyltetrahydropteroyltri-L-glutamate <=> L-Selenomethionine + Tetrahydropteroyltri-L-glutamate (R09365, EC 2.1.1.13, 2.1.1.14). Catalysed by 5-methyltetrahydrofolate--homocysteine methyltransferase: metH; 5-methyltetrahydropteroyltriglutamate--homocysteine methyltransferase: metE.
- L-Selenomethionine <=> Selenomethionyl-tRNA(Met). ATP + L-Selenomethionine + tRNA(Met) <=> AMP + Diphosphate + Selenomethionyl-tRNA(Met) (R04773, EC 6.1.1.10). Catalysed by methionyl-tRNA synthetase: metG (LXN10_14995).
- L-Selenocysteine <=> L-Selenocystathionine. O-Succinyl-L-homoserine + L-Selenocysteine <=> L-Selenocystathionine + Succinate (R04946, EC 2.5.1.48). Catalysed by cystathionine gamma-synthase: LXN10_07865.
- Guanosine 3'-phosphate <=> Guanosine. Guanosine 3'-phosphate + H2O <=> Guanosine + Orthophosphate (R02148, EC 3.1.3.6). Catalysed by 5'/3'-nucleotidase: surE.
- Cobalt-precorrin 3 <=> Cobalt-precorrin 4. Cobalt-precorrin 3 + S-Adenosyl-L-methionine <=> Cobalt-precorrin 4 + S-Adenosyl-L-homocysteine (R05809, EC 2.1.1.131). Catalysed by precorrin-3B C17-methyltransferase / cobalt-factor III methyltransferase: LXN10_01580.
- L-Allothreonine <=> Glycine. L-Allothreonine <=> Glycine + Acetaldehyde (R06171, EC 4.1.2.48). Catalysed by threonine aldolase: ltaE.
- Acyl-[acyl-carrier protein] <=> Acyl phosphate. Acyl-[acyl-carrier protein] + Orthophosphate <=> Acyl phosphate + Acyl-carrier protein (R12240, EC 2.3.1.274). Catalysed by phosphate acyltransferase: plsX (LXN10_04685).
- Acyl-[acyl-carrier protein] + Malonyl-[acyl-carrier protein] <=> 3-Oxoacyl-[acyl-carrier protein] + CO2 + Acyl-carrier protein (R02768, EC 2.3.1.179). Catalysed by 3-oxoacyl-[acyl-carrier-protein] synthase II: LXN10_09040.

Other genes on the map
- LXN10_06575: hypothetical protein [K00404; EC 7.1.1.9]
- ccoO (LXN10_06190): cytochrome c oxidase cbb3-type subunit II [K00405]
- ccoO (LXN10_08870): cytochrome c oxidase cbb3-type subunit II [K00405]
- LXN10_09110: Rieske 2Fe-2S domain-containing protein [K00411; EC 7.1.1.8]
- LXN10_09135: F0F1 ATP synthase subunit A [K02108]
- atpA (LXN10_02445): F-type H+/Na+-transporting ATPase subunit alpha [K02111; EC 7.1.2.2, 7.2.2.1]
- atpD (LXN10_02435): F-type H+/Na+-transporting ATPase subunit beta [K02112; EC 7.1.2.2, 7.2.2.1]
- LXN10_01875: glycosyltransferase family 9 protein [K02843; EC 2.4.99.24]
- LXN10_01880: glycosyltransferase family 4 protein [K02844; EC 2.4.1.-]
- rfaQ (LXN10_01920): lipopolysaccharide heptosyltransferase III [K02849; EC 2.4.99.25]
- LXN10_03850: penicillin-binding protein 2 [K03587; EC 3.4.16.4]
- LXN10_03805: transglycosylase domain-containing protein [K05366; EC 2.4.99.28, 3.4.16.4]
- mrdA (LXN10_00385): penicillin-binding protein 2 [K05515; EC 3.4.16.4]

Modules complete in this genome
- Valine/isoleucine biosynthesis, pyruvate => valine / 2-oxobutanoate => isoleucine (M00019)
- Cysteine biosynthesis, serine => cysteine (M00021)
- Tryptophan biosynthesis, chorismate => tryptophan (M00023)
- Histidine biosynthesis, PRPP => histidine (M00026)
- Ornithine biosynthesis, glutamate => ornithine (M00028)
- Adenine ribonucleotide biosynthesis, IMP => ADP,ATP (M00049)
- Guanine ribonucleotide biosynthesis, IMP => GDP,GTP (M00050)
- Cytochrome c oxidase, cbb3-type (M00156)
- Ectoine biosynthesis, aspartate => ectoine (M00033)
- CMP-KDO biosynthesis, ribulose-5P => CMP-KDO (M00063)
- ADP-LDmanHep biosynthesis, sedoheptulose-7P => ADP-LDmanHep (M00064)
- NADH:quinone oxidoreductase, prokaryotes (M00144)
- Citrate cycle, first carbon oxidation, oxaloacetate => 2-oxoglutarate (M00010)
- Glycolysis, core module involving three-carbon compounds (M00002)
- Gluconeogenesis, oxaloacetate => fructose-6P (M00003)
- NAD biosynthesis, aspartate => quinolinate => NAD (M00115)
- Pentose phosphate pathway, non-oxidative phase, fructose-6P => ribose-5P (M00007)
- Entner-Doudoroff pathway, glucose-6P => glyceraldehyde-3P + pyruvate (M00008)
- Proline biosynthesis, glutamate => proline (M00015)
- Lysine biosynthesis, succinyl-DAP pathway, aspartate => lysine (M00016)
- Coenzyme A biosynthesis, pantothenate => CoA (M00120)
- Heme biosynthesis, plants and bacteria, glutamate => heme (M00121)
- Biotin biosynthesis, pimeloyl-ACP/CoA => biotin (M00123)
- Cytochrome bc1 complex respiratory unit (M00151)
- Assimilatory nitrate reduction, nitrate => ammonia (M00531)
- Sulfur oxidation, SOX system, thiosulfate => sulfate (M00595)
- Isoleucine biosynthesis, threonine => 2-oxobutanoate => isoleucine (M00570)
- F-type ATPase, prokaryotes and chloroplasts (M00157)
- Phosphate acetyltransferase-acetate kinase pathway, acetyl-CoA => acetate (M00579)
- Leucine biosynthesis, 2-oxoisovalerate => 2-oxoisocaproate (M00432)
- Fatty acid biosynthesis, elongation (M00083)
- Pyruvate oxidation, pyruvate => acetyl-CoA (M00307)
- UDP-GlcNAc biosynthesis, prokaryotes, Fru-6P => UDP-GlcNAc (M00909)
- UDP-MurNAc biosynthesis, Fru-6P => UDP-MurNAc (M00995)
- PreQ1 biosynthesis, GTP => 7-Aminomethyl-7-deazaguanine (M00988)
- GDP-D-Rha4NAc biosynthesis, GDP-Man => GDP-D-Rha4N => GDP-D-Rha4NAc (M01020)
